Path2Models BMID000000141438: Porphyrin and chlorophyll metabolism
Organism: Rickettsia heilongjiangensis (strain ATCC VR-1524 / 054)
14 reactions and 20 genes.
The model assigns no subsystems; reactions are grouped by the KEGG pathway of their KEGG reaction, so a group may be only a fragment of its pathway. Arrows are two-way because the pipeline did not curate directions.

- H(+) + glycine + succinyl-CoA(5-) <-> CoA + CO(2) + 5-aminolevulinate in the intracellular. succinyl-CoA:glycine C-succinyltransferase (decarboxylating) (EC 2.3.1.37), encoded by Rh054_07075.
- H(+) + 2 H2O + porphobilinogen(1-) <-> 2 5-aminolevulinate in the intracellular. 5-aminolevulinate hydro-lyase (adding 5-aminolevulinate and cyclizing; porphobilinogen-forming) (EC 4.2.1.24), encoded by Rh054_04380 or MetaCyc_GI4V_788_MONOMER.
- 5-aminolevulinate <-> (S)-4-amino-5-oxopentanoic acid zwitterion in the intracellular. (S)-4-Amino-5-oxopentanoate 4,5-aminomutase (EC 5.4.3.8), no gene assigned.
- H(+) + NADPH + L-glutamyl-tRNA(Glu) <-> (S)-4-amino-5-oxopentanoic acid zwitterion + NADP(+) + tRNA(Glu) in the intracellular. L-glutamate-semialdehyde: NADP+ oxidoreductase(L-glutamyl-tRNA(Glu)-forming) (EC 1.2.1.70), no gene assigned.
- ATP + L-glutamate + tRNA(Glu) <-> diphosphate(3-) + AMP + L-glutamyl-tRNA(Glu) in the intracellular. L-glutamate:tRNA(Glu) ligase (AMP-forming) (EC 6.1.1.17, 6.1.1.24), encoded by Rh054_02570 or Rh054_05295 or MetaCyc_GI4V_464_MONOMER or MetaCyc_GI4V_957_MONOMER.
- H2O + heme b + Farnesyl diphosphate <-> diphosphate(3-) + ferroheme o in the intracellular. protoheme IX farnesyltransferase (EC 2.5.1.-), encoded by Rh054_02705 or MetaCyc_GI4V_488_MONOMER.
- ferroheme o <-> heme a in the intracellular. R07412, encoded by Rh054_01950.
- 2 CO(2) + 2 5'-deoxyadenosine + protoporphyrinogen(2-) + 2 L-methionine zwitterion <-> 2 S-adenosyl-L-methionine + coproporphyrinogen III(4-) in the intracellular. coproporphyrinogen-III:S-adenosyl-L-methionine oxidoreductase(decarboxylating) (EC 1.3.99.22), encoded by Rh054_01285 or Rh054_07450 or MetaCyc_GI4V_229_MONOMER.
- 2 H(+) + dioxygen + coproporphyrinogen III(4-) <-> 2 CO(2) + 2 H2O + protoporphyrinogen(2-) in the intracellular. Coproporphyrinogen:oxygen oxidoreductase(decarboxylating) (EC 1.3.3.3), encoded by Rh054_07450 or Rh054_01285 or MetaCyc_GI4V_229_MONOMER or MetaCyc_GI4V_1335_MONOMER.
- 4 H(+) + uroporphyrinogen III(8-) <-> 4 CO(2) + coproporphyrinogen III(4-) in the intracellular. Uroporphyrinogen-III carboxy-lyase (EC 4.1.1.37), encoded by Rh054_07475 or MetaCyc_GI4V_1338_MONOMER.
- 4 H(+) + uroporphyrinogen I <-> 4 CO(2) + coproporphyrinogen I in the intracellular. Uroporphyrinogen I carboxy-lyase (EC 4.1.1.37), encoded by Rh054_07475 or MetaCyc_GI4V_1338_MONOMER.
- 3 hydrogen peroxide + Protoporphyrin <-> protoporphyrinogen(2-) + 3 dioxygen in the intracellular. protoporphyrinogen-IX:oxygen oxidoreductase (EC 1.3.3.4), encoded by MetaCyc_GI4V_1336_MONOMER.
- 2 H(+) + heme b <-> Fe(2+) + Protoporphyrin in the intracellular. protoheme ferro-lyase (protoporphyrin-forming) (EC 4.99.1.1), encoded by Rh054_07470 or MetaCyc_GI4V_1337_MONOMER.
- H2O + 4 porphobilinogen(1-) <-> 4 NH4(+) + preuroporphyrinogen(8-) in the intracellular. porphobilinogen:(4-[2-carboxyethyl]-3-[carboxymethyl]pyrrol-2-yl)methyltransferase (hydrolysing) (EC 2.5.1.61, 4.2.1.24, 4.3.1.8), encoded by Rh054_04160.